One subsystem of AGORA2 Staphylococcus aureus M0934, a genome-scale metabolic model of Staphylococcus aureus M0934, version 2.01: 10 reactions and 9 genes.

reaction | equation | compartment | EC | gene rule | PMID
5aizc decarboxylase | 5-amino-1-(5-phospho-D-ribosyl)imidazole-4-carboxylate + H+ => 5-amino-1-(5-phospho-D-ribosyl)imidazole + CO2 | cytosol | 4.1.1.21 | (U3O_RS14035 and U3O_RS14030) or U3O_RS14035 or U3O_RS14030 | -
adenosine hydrolase | Adenosine + H2O => Adenine + D-ribose | cytosol | 3.2.2.8 | U3O_RS10520 | -
Purine-Nucleoside Phosphorylase (Deoxyadenosine) | 2-deoxyadenosine + phosphate <=> 2-Deoxy-D-ribose 1-phosphate + Adenine | cytosol | 2.4.2.1 | U3O_RS09995 or U3O_RS06575 | -
Purine-Nucleoside Phosphorylase (Deoxyguanosine) | Deoxyguanosine + phosphate <=> 2-Deoxy-D-ribose 1-phosphate + Guanine | cytosol | 2.4.2.1, 2.4.2.4 | U3O_RS09995 or U3O_RS06575 | -
Purine-Nucleoside Phosphorylase (Deoxyinosine) | Deoxyinosine + phosphate <=> 2-Deoxy-D-ribose 1-phosphate + Hypoxanthine | cytosol | 2.4.2.1, 2.4.2.4 | U3O_RS06575 or U3O_RS09995 | -
Purine-Nucleoside Phosphorylase (Inosine) | Inosine + phosphate <=> Hypoxanthine + alpha-D-Ribose 1-phosphate | cytosol | 2.4.2.1, 2.4.2.15 | U3O_RS09995 or U3O_RS06575 | -
Purine-Nucleoside Phosphorylase (Guanosine) | Guanosine + phosphate <=> Guanine + alpha-D-Ribose 1-phosphate | cytosol | 2.4.2.1, 2.4.2.15 | U3O_RS06575 or U3O_RS09995 | -
5-Nucleotidase (IMP) | H2O + IMP => Inosine + phosphate | cytosol | 3.1.3.5, 3.1.3.99 | U3O_RS09515 | -
xanthine phosphoribosyltransferase | 5-Phospho-alpha-D-ribose 1-diphosphate + Xanthine => Diphosphate + Xanthosine 5-phosphate | cytosol | 2.4.2.22, 2.4.2.8 | 1158701.3.1400.peg | -
Xanthine phosphoribosyltransferase, reversible | Diphosphate + Xanthosine 5-phosphate <=> 5-Phospho-alpha-D-ribose 1-diphosphate + Xanthine | cytosol | 2.4.2.22, 2.4.2.8 | U3O_RS11700 or U3O_RS11210 | -

Subsystem: Purine catabolism